One subsystem of Oscillatoria-nigro-viridis (paromita98/RECONSTRUCTION-OF-GENOME-SCALE-METABOLIC-MODEL), a genome-scale metabolic model of an organism or community that the file does not name: 26 reactions and 5 genes.

1. (S)-Malate:oxygen oxidoreductase, EC 1.1.5.4, 1.1.3.3
   O2 + L-Malate => H2O2 + Oxaloacetate  (cytosol)

2. acetyl-CoA:oxaloacetate C-acetyltransferase (thioester-hydrolysing), EC 2.3.3.3, 2.3.3.16, 2.3.3.1, 4.1.3.7
   H2O + Acetyl-CoA + Oxaloacetate => H+ + CoA + Citrate  (cytosol)
   Genes: NC_019729_1_2637468_2636383

3. citrate hydroxymutase, EC 4.2.1.3, 4.2.1.4
   Citrate <=> Isocitrate  (cytosol)
   Genes: NC_019729_1_5505146_5507746

4. Isocitrate:NADP+ oxidoreductase (decarboxylating), EC 1.1.1.42
   NADP + Isocitrate => CO2 + 2-Oxoglutarate + NADPH  (cytosol)
   Genes: NC_019729_1_5228460_5229875

5. Isocitrate:NADP+ oxidoreductase (decarboxylating), EC 1.1.1.42
   NADP + Isocitrate <=> H+ + NADPH + Oxalosuccinate  (cytosol)
   Genes: NC_019729_1_5228460_5229875

6. oxalosuccinate carboxy-lyase (2-oxoglutarate-forming), EC 1.1.1.42
   H+ + Oxalosuccinate => CO2 + 2-Oxoglutarate  (cytosol)
   Genes: NC_019729_1_5228460_5229875

7. Isocitrate:NADP+ oxidoreductase, EC 1.1.1.42
   NADP + D-threo-Isocitric acid <=> H+ + NADPH + Oxalosuccinate  (cytosol)
   Genes: NC_019729_1_5228460_5229875

8. Isocitrate:NADP+ oxidoreductase, EC 1.1.1.42
   NADP + D-erythro-Isocitric acid <=> H+ + NADPH + Oxalosuccinate  (cytosol)
   Genes: NC_019729_1_5228460_5229875

9. isocitrate hydro-lyase (cis-aconitate-forming), EC 4.2.1.3, 4.2.1.4
   Isocitrate <=> H2O + cis-Aconitate  (cytosol)
   Genes: NC_019729_1_5505146_5507746

10. citrate hydro-lyase (cis-aconitate-forming), EC 4.2.1.3, 4.2.1.4
   Citrate <=> H2O + cis-Aconitate  (cytosol)
   Genes: NC_019729_1_5505146_5507746

11. isocitrate hydro-lyase (cis-aconitate-forming), EC 4.2.1.3, 4.2.1.4
   D-threo-Isocitric acid <=> H2O + cis-Aconitate  (cytosol)
   Genes: NC_019729_1_5505146_5507746

12. isocitrate hydro-lyase (cis-aconitate-forming), EC 4.2.1.3, 4.2.1.4
   D-erythro-Isocitric acid <=> H2O + cis-Aconitate  (cytosol)
   Genes: NC_019729_1_5505146_5507746

13. citrate hydroxymutase, EC 4.2.1.3, 4.2.1.4
   Citrate <=> D-threo-Isocitric acid  (cytosol)
   Genes: NC_019729_1_5505146_5507746

14. Isocitrate:NADP+ oxidoreductase (decarboxylating), EC 1.1.1.42
   NADP + D-threo-Isocitric acid => CO2 + 2-Oxoglutarate + NADPH  (cytosol)
   Genes: NC_019729_1_5228460_5229875

15. citrate hydroxymutase, EC 4.2.1.3, 4.2.1.4
   Citrate <=> D-erythro-Isocitric acid  (cytosol)
   Genes: NC_019729_1_5505146_5507746

16. Isocitrate:NADP+ oxidoreductase (decarboxylating), EC 1.1.1.42
   NADP + D-erythro-Isocitric acid => CO2 + 2-Oxoglutarate + NADPH  (cytosol)
   Genes: NC_019729_1_5228460_5229875

17. (S)-malate hydro-lyase (fumarate-forming), EC 4.2.1.2
   L-Malate <=> H2O + Fumarate  (cytosol)
   Genes: NC_019729_1_2563492_2564862

18. fumarate reductase, EC 1.3.5.1
   Fumarate + Menaquinol 8 => Succinate + Menaquinone 8  (cytosol)

19. fumarate reductase complex (i.e. FRD, involved in anaerobic respiration, repressed in aerobic respiration), EC 1.3.5.1
   Succinate + Ubiquinone-8 => Fumarate + Ubiquinol-8  (cytosol)
   Genes: NC_019729_1_870793_869066

20. fumarate reductase, EC 1.3.5.1
   Fumarate + 2-Demethylmenaquinol 8 => Succinate + 2-Demethylmenaquinone 8  (cytosol)

21. Succinic dehydrogenase, EC 1.3.5.1
   Succinate + Ubiquinone-6 => Fumarate + Ubiquinol-6  (cytosol)
   Genes: NC_019729_1_870793_869066

22. succinate dehydrogenase (menaquinol 7:0 proton), EC 1.3.5.1
   Fumarate [cytosol] + mql7 [extracellular space] <=> Succinate [cytosol] + Menaquinone 7 [extracellular space]

23. succinate dehydrogenase (methylmenaquinol 7: 0proton), EC 1.3.5.1
   Fumarate [cytosol] + methymenaquinol 7 [extracellular space] => Succinate [cytosol] + methylmenaquinone 7 [extracellular space]

24. Malate dehydrogenase (menaquinone 8 as acceptor), EC 1.1.5.4, 1.1.3.3
   L-Malate + Menaquinone 8 => Oxaloacetate + Menaquinol 8  (cytosol)

25. FAD-dependent malate dehydrogenase, EC 1.1.5.4, 1.1.3.3
   L-Malate + Ubiquinone-8 => Oxaloacetate + Ubiquinol-8  (cytosol)

26. MDH4, EC 1.1.5.4, 1.1.3.3
   L-Malate + Menaquinone6 => Oxaloacetate + Menaquinol6  (cytosol)

Subsystem: TCA cycle VII (acetate-producers)